# Metabolic pathways - Croceicoccus naphthovorans (part 2 of 7)
KEGG pathway cna01100
Organism: Croceicoccus naphthovorans (Prokaryotes > Bacteria > Alphaproteobacteria > Croceicoccus)
Projected from a reference pathway through KEGG orthologs, so not all of it need apply to this organism.
Only part of this genome's gene assignments is listed here.

## Histidine biosynthesis, PRPP => histidine (module M00026, complete in this genome)
Step 3: Phosphoribosyl-AMP <=> 5-(5-Phospho-D-ribosylaminoformimino)-1-(5-phosphoribosyl)-imidazole-4-carboxamide. Phosphoribosyl-AMP + H2O <=> 5-(5-Phospho-D-ribosylaminoformimino)-1-(5-phosphoribosyl)-imidazole-4-carboxamide (R04037, EC 3.5.4.19). Catalysed by phosphoribosyl-AMP cyclohydrolase: AB433_02530, AB433_08890.
Step 4: 5-(5-Phospho-D-ribosylaminoformimino)-1-(5-phosphoribosyl)-imidazole-4-carboxamide <=> N-(5'-Phospho-D-1'-ribulosylformimino)-5-amino-1-(5''-phospho-D-ribosyl)-4-imidazolecarboxamide (R04640, EC 5.3.1.16). Catalysed by phosphoribosylformimino-5-aminoimidazole carboxamide ribotide isomerase: AB433_07295.
Step 5: N-(5'-Phospho-D-1'-ribulosylformimino)-5-amino-1-(5''-phospho-D-ribosyl)-4-imidazolecarboxamide <=> D-erythro-1-(Imidazol-4-yl)glycerol 3-phosphate. N-(5'-Phospho-D-1'-ribulosylformimino)-5-amino-1-(5''-phospho-D-ribosyl)-4-imidazolecarboxamide + L-Glutamine <=> D-erythro-1-(Imidazol-4-yl)glycerol 3-phosphate + 1-(5'-Phosphoribosyl)-5-amino-4-imidazolecarboxamide + L-Glutamate (R04558, EC 4.3.2.10). Catalysed by imidazole glycerol-phosphate synthase subunit HisF: AB433_07300; imidazole glycerol-phosphate synthase subunit HisH: AB433_07290.
Step 6: D-erythro-1-(Imidazol-4-yl)glycerol 3-phosphate <=> 3-(Imidazol-4-yl)-2-oxopropyl phosphate. D-erythro-1-(Imidazol-4-yl)glycerol 3-phosphate <=> 3-(Imidazol-4-yl)-2-oxopropyl phosphate + H2O (R03457, EC 4.2.1.19). Catalysed by imidazoleglycerol-phosphate dehydratase: AB433_07285.
Step 7: 3-(Imidazol-4-yl)-2-oxopropyl phosphate <=> L-Histidinol phosphate. L-Histidinol phosphate + 2-Oxoglutarate <=> 3-(Imidazol-4-yl)-2-oxopropyl phosphate + L-Glutamate (R03243, EC 2.6.1.9). Catalysed by histidinol-phosphate aminotransferase: AB433_14505.
Step 8: L-Histidinol phosphate <=> L-Histidinol. L-Histidinol phosphate + H2O <=> L-Histidinol + Orthophosphate (R03013, EC 3.1.3.15). Catalysed by histidinol-phosphatase: AB433_14170.
Step 9: L-Histidinol <=> L-Histidinal. L-Histidinol + NAD+ <=> L-Histidinal + NADH + H+ (R03012, EC 1.1.1.23). Catalysed by histidinol dehydrogenase: AB433_03320.
Step 10: L-Histidinal <=> L-Histidine. L-Histidinal + H2O + NAD+ <=> L-Histidine + NADH + H+ (R01163, EC 1.1.1.23). Catalysed by histidinol dehydrogenase: AB433_03320.

## Lysine biosynthesis, succinyl-DAP pathway, aspartate => lysine (module M00016, complete in this genome)
Step 1: L-Aspartate <=> 4-Phospho-L-aspartate. ATP + L-Aspartate <=> ADP + 4-Phospho-L-aspartate (R00480, EC 2.7.2.4). Catalysed by aspartate kinase: AB433_02155.
Step 2: 4-Phospho-L-aspartate <=> L-Aspartate 4-semialdehyde. L-Aspartate 4-semialdehyde + Orthophosphate + NADP+ <=> 4-Phospho-L-aspartate + NADPH + H+ (R02291, EC 1.2.1.11). Catalysed by aspartate-semialdehyde dehydrogenase: AB433_11920.
Step 3: L-Aspartate 4-semialdehyde <=> (2S,4S)-4-Hydroxy-2,3,4,5-tetrahydrodipicolinate. L-Aspartate 4-semialdehyde + Pyruvate <=> (2S,4S)-4-Hydroxy-2,3,4,5-tetrahydrodipicolinate + H2O (R10147, EC 4.3.3.7). Catalysed by 4-hydroxy-tetrahydrodipicolinate synthase: AB433_06075, AB433_17990.
Step 4: (2S,4S)-4-Hydroxy-2,3,4,5-tetrahydrodipicolinate <=> 2,3,4,5-Tetrahydrodipicolinate. 2,3,4,5-Tetrahydrodipicolinate + NAD+ + H2O <=> (2S,4S)-4-Hydroxy-2,3,4,5-tetrahydrodipicolinate + NADH + H+ (R04198, EC 1.17.1.8). Catalysed by 4-hydroxy-tetrahydrodipicolinate reductase: AB433_01885. Alternatively: 2,3,4,5-Tetrahydrodipicolinate + NADP+ + H2O <=> (2S,4S)-4-Hydroxy-2,3,4,5-tetrahydrodipicolinate + NADPH + H+ (R04199, EC 1.17.1.8). Catalysed by 4-hydroxy-tetrahydrodipicolinate reductase: AB433_01885.
Step 5: 2,3,4,5-Tetrahydrodipicolinate <=> N-Succinyl-2-L-amino-6-oxoheptanedioate. Succinyl-CoA + 2,3,4,5-Tetrahydrodipicolinate + H2O <=> CoA + N-Succinyl-2-L-amino-6-oxoheptanedioate (R04365, EC 2.3.1.117). Catalysed by 2,3,4,5-tetrahydropyridine-2,6-dicarboxylate N-succinyltransferase: AB433_07260.
Step 6: N-Succinyl-2-L-amino-6-oxoheptanedioate <=> N-Succinyl-LL-2,6-diaminoheptanedioate. N-Succinyl-LL-2,6-diaminoheptanedioate + 2-Oxoglutarate <=> N-Succinyl-2-L-amino-6-oxoheptanedioate + L-Glutamate (R04475, EC 2.6.1.17). Catalysed by acetylornithine/N-succinyldiaminopimelate aminotransferase: AB433_03635.
Step 7: N-Succinyl-LL-2,6-diaminoheptanedioate <=> LL-2,6-Diaminoheptanedioate. N-Succinyl-LL-2,6-diaminoheptanedioate + H2O <=> Succinate + LL-2,6-Diaminoheptanedioate (R02734, EC 3.5.1.18). Catalysed by succinyl-diaminopimelate desuccinylase: AB433_01905.
Step 8: LL-2,6-Diaminoheptanedioate <=> meso-2,6-Diaminoheptanedioate (R02735, EC 5.1.1.7). Catalysed by diaminopimelate epimerase: AB433_12375.
Step 9: meso-2,6-Diaminoheptanedioate <=> L-Lysine. meso-2,6-Diaminoheptanedioate <=> L-Lysine + CO2 (R00451, EC 4.1.1.20). Catalysed by diaminopimelate decarboxylase: AB433_07910, AB433_12270.

## Cobalamin biosynthesis, cobyrinate a,c-diamide => cobalamin (module M00122, complete in this genome)
Step 1: Cob(II)yrinate a,c diamide <=> Adenosyl cobyrinate a,c diamide. 2 ATP + 2 Cob(II)yrinate a,c diamide + [Reduced NADPH---hemoprotein reductase] <=> 2 Triphosphate + 2 Adenosyl cobyrinate a,c diamide + [Oxidized NADPH---hemoprotein reductase] (R12184, EC 2.5.1.17). Catalysed by cob(I)alamin adenosyltransferase: AB433_01810; cob(I)alamin adenosyltransferase: AB433_08310.
Step 2: Adenosyl cobyrinate a,c diamide <=> Adenosyl cobyrinate hexaamide. Adenosyl cobyrinate a,c diamide + 4 L-Glutamine + 4 ATP + 4 H2O <=> Adenosyl cobyrinate hexaamide + 4 L-Glutamate + 4 Orthophosphate + 4 ADP (R05225, EC 6.3.5.10). Catalysed by adenosylcobyric acid synthase: AB433_08355.
Step 3: Adenosyl cobyrinate hexaamide <=> Adenosyl cobinamide. ATP + Adenosyl cobyrinate hexaamide + (R)-1-Aminopropan-2-ol <=> ADP + Orthophosphate + Adenosyl cobinamide (R07302, EC 6.3.1.10). Catalysed by adenosylcobinamide-phosphate synthase: AB433_08350.
Step 4: Adenosyl cobinamide <=> Adenosyl cobinamide phosphate. Adenosyl cobinamide + ATP <=> Adenosyl cobinamide phosphate + ADP (R05221, EC 2.7.1.156). Catalysed by adenosylcobinamide kinase / adenosylcobinamide-phosphate guanylyltransferase: AB433_08360. Alternatively: Adenosyl cobinamide + GTP <=> Adenosyl cobinamide phosphate + GDP (R06558, EC 2.7.1.156). Catalysed by adenosylcobinamide kinase / adenosylcobinamide-phosphate guanylyltransferase: AB433_08360.
  Alternative to steps 3-4: Adenosyl cobyrinate hexaamide <=> Adenosyl cobinamide phosphate. Adenosyl cobyrinate hexaamide + D-1-Aminopropan-2-ol O-phosphate + ATP <=> Adenosyl cobinamide phosphate + ADP + Orthophosphate (R06529, EC 6.3.1.10). Catalysed by adenosylcobinamide-phosphate synthase: AB433_08350.
Step 5: Adenosyl cobinamide phosphate <=> Adenosine-GDP-cobinamide. Adenosyl cobinamide phosphate + GTP <=> Adenosine-GDP-cobinamide + Diphosphate (R05222, EC 2.7.7.62). Catalysed by adenosylcobinamide kinase / adenosylcobinamide-phosphate guanylyltransferase: AB433_08360.
Step 6: New starting compound: Dimethylbenzimidazole <=> N1-(5-Phospho-alpha-D-ribosyl)-5,6-dimethylbenzimidazole. Nicotinate D-ribonucleotide + Dimethylbenzimidazole <=> Nicotinate + N1-(5-Phospho-alpha-D-ribosyl)-5,6-dimethylbenzimidazole + H+ (R04148, EC 2.4.2.21). Catalysed by nicotinate-nucleotide--dimethylbenzimidazole phosphoribosyltransferase: AB433_08330.
Step 7: N1-(5-Phospho-alpha-D-ribosyl)-5,6-dimethylbenzimidazole <=> alpha-Ribazole. N1-(5-Phospho-alpha-D-ribosyl)-5,6-dimethylbenzimidazole + H2O <=> alpha-Ribazole + Orthophosphate (R04594, EC 3.1.3.73). Catalysed by alpha-ribazole phosphatase: AB433_08335.
Step 8: Adenosine-GDP-cobinamide + alpha-Ribazole <=> Cobamide coenzyme. Cobamide coenzyme + GMP <=> Adenosine-GDP-cobinamide + alpha-Ribazole (R05223, EC 2.7.8.26). Catalysed by adenosylcobinamide-GDP ribazoletransferase: AB433_08340.

## Pimeloyl-ACP biosynthesis, BioC-BioH pathway, malonyl-ACP => pimeloyl-ACP (module M00572, complete in this genome)
Step 1: Malonyl-[acyl-carrier protein] <=> Malonyl-[acp] methyl ester. S-Adenosyl-L-methionine + Malonyl-[acyl-carrier protein] <=> S-Adenosyl-L-homocysteine + Malonyl-[acp] methyl ester (R09543, EC 2.1.1.197). Catalysed by malonyl-CoA O-methyltransferase: AB433_13315.
Step 2: Malonyl-[acp] methyl ester <=> 3-Ketoglutaryl-[acp] methyl ester. Malonyl-[acp] methyl ester + Malonyl-[acyl-carrier protein] <=> 3-Ketoglutaryl-[acp] methyl ester + CO2 + Acyl-carrier protein (R10115, EC 2.3.1.179). Catalysed by 3-oxoacyl-[acyl-carrier-protein] synthase II: AB433_11130.
Step 3: 3-Ketoglutaryl-[acp] methyl ester <=> 3-Hydroxyglutaryl-[acp] methyl ester. 3-Ketoglutaryl-[acp] methyl ester + NADPH + H+ <=> 3-Hydroxyglutaryl-[acp] methyl ester + NADP+ (R10116, EC 1.1.1.100). Catalysed by 3-oxoacyl-[acyl-carrier protein] reductase: AB433_04695, AB433_04785, AB433_05860, AB433_11865.
Step 4: 3-Hydroxyglutaryl-[acp] methyl ester <=> Enoylglutaryl-[acp] methyl ester. 3-Hydroxyglutaryl-[acp] methyl ester <=> Enoylglutaryl-[acp] methyl ester + H2O (R10117, EC 4.2.1.59). Catalysed by 3-hydroxyacyl-[acyl-carrier-protein] dehydratase: AB433_12485.
Step 5: Enoylglutaryl-[acp] methyl ester <=> Glutaryl-[acp] methyl ester. Enoylglutaryl-[acp] methyl ester + NADPH + H+ <=> Glutaryl-[acp] methyl ester + NADP+ (R10118, EC 1.3.1.10). Catalysed by enoyl-[acyl-carrier protein] reductase I: AB433_16250.
Step 6: Glutaryl-[acp] methyl ester <=> 3-Ketopimeloyl-[acp] methyl ester. Glutaryl-[acp] methyl ester + Malonyl-[acyl-carrier protein] <=> 3-Ketopimeloyl-[acp] methyl ester + CO2 + Acyl-carrier protein (R10119, EC 2.3.1.179). Catalysed by 3-oxoacyl-[acyl-carrier-protein] synthase II: AB433_11130.
Step 7: 3-Ketopimeloyl-[acp] methyl ester <=> 3-Hydroxypimeloyl-[acp] methyl ester. 3-Ketopimeloyl-[acp] methyl ester + NADPH + H+ <=> 3-Hydroxypimeloyl-[acp] methyl ester + NADP+ (R10120, EC 1.1.1.100). Catalysed by 3-oxoacyl-[acyl-carrier protein] reductase: AB433_04695, AB433_04785, AB433_05860, AB433_11865.
Step 8: 3-Hydroxypimeloyl-[acp] methyl ester <=> Enoylpimeloyl-[acp] methyl ester. 3-Hydroxypimeloyl-[acp] methyl ester <=> Enoylpimeloyl-[acp] methyl ester + H2O (R10121, EC 4.2.1.59). Catalysed by 3-hydroxyacyl-[acyl-carrier-protein] dehydratase: AB433_12485.
Step 9: Enoylpimeloyl-[acp] methyl ester <=> Pimeloyl-[acyl-carrier protein] methyl ester. Enoylpimeloyl-[acp] methyl ester + NADPH + H+ <=> Pimeloyl-[acyl-carrier protein] methyl ester + NADP+ (R10122, EC 1.3.1.10). Catalysed by enoyl-[acyl-carrier protein] reductase I: AB433_16250.
Step 10: Pimeloyl-[acyl-carrier protein] methyl ester <=> Pimeloyl-[acyl-carrier protein]. Pimeloyl-[acyl-carrier protein] methyl ester + H2O <=> Pimeloyl-[acyl-carrier protein] + Methanol (R09725, EC 3.1.1.85). Catalysed by pimeloyl-[acyl-carrier protein] methyl ester esterase: AB433_13320.

## Gluconeogenesis, oxaloacetate => fructose-6P (module M00003, complete in this genome)
Step 1: Oxaloacetate <=> Phosphoenolpyruvate. ATP + Oxaloacetate <=> ADP + Phosphoenolpyruvate + CO2 (R00341, EC 4.1.1.49). Catalysed by phosphoenolpyruvate carboxykinase (ATP): AB433_02715, AB433_03565.
Step 2: Phosphoenolpyruvate <=> 2-Phospho-D-glycerate. Reaction R00658 (eno), as in step 9 of module M00001.
Step 3: 2-Phospho-D-glycerate <=> 3-Phospho-D-glycerate. Reaction R01518 (gpmA), as in step 8 of module M00001.
Step 4: 3-Phospho-D-glycerate <=> 3-Phospho-D-glyceroyl phosphate. Reaction R01512 (pgk), as in step 7 of module M00001.
Step 5: 3-Phospho-D-glyceroyl phosphate <=> D-Glyceraldehyde 3-phosphate. Reaction R01061 (gapA, AB433_14790), as in step 6 of module M00001. Alternatively: Reaction R01063 (AB433_14790), as in step 6 of module M00001.
Step 6: D-Glyceraldehyde 3-phosphate <=> Glycerone phosphate. Reaction R01015 (AB433_08235), as in step 5 of module M00001.
Step 7: Glycerone phosphate + D-Glyceraldehyde 3-phosphate <=> D-Fructose 1,6-bisphosphate. Reaction R01068 (AB433_07865, AB433_14945), as in step 4 of module M00001.
Step 8: D-Fructose 1,6-bisphosphate <=> D-Fructose 6-phosphate. D-Fructose 1,6-bisphosphate + H2O <=> D-Fructose 6-phosphate + Orthophosphate (R00762, EC 3.1.3.11). Catalysed by fructose-1,6-bisphosphatase II / sedoheptulose-1,7-bisphosphatase: glpX (AB433_14185).

## Methionine biosynthesis, aspartate => homoserine => methionine (module M00017, complete in this genome)
Step 1: L-Aspartate <=> 4-Phospho-L-aspartate. Reaction R00480 (AB433_02155), as in step 1 of module M00016.
Step 2: 4-Phospho-L-aspartate <=> L-Aspartate 4-semialdehyde. Reaction R02291 (AB433_11920), as in step 2 of module M00016.
Step 3: L-Aspartate 4-semialdehyde <=> L-Homoserine. L-Homoserine + NAD+ <=> L-Aspartate 4-semialdehyde + NADH + H+ (R01773, EC 1.1.1.3). Catalysed by homoserine dehydrogenase: AB433_14190. Alternatively: L-Homoserine + NADP+ <=> L-Aspartate 4-semialdehyde + NADPH + H+ (R01775, EC 1.1.1.3). Catalysed by homoserine dehydrogenase: AB433_14190.
Step 4: L-Homoserine <=> O-Succinyl-L-homoserine. Succinyl-CoA + L-Homoserine <=> CoA + O-Succinyl-L-homoserine (R01777, EC 2.3.1.46). Catalysed by homoserine O-acetyltransferase/O-succinyltransferase: metX (AB433_14510).
Step 5: O-Succinyl-L-homoserine <=> L-Cystathionine. O-Succinyl-L-homoserine + L-Cysteine <=> L-Cystathionine + Succinate (R03260, EC 2.5.1.48). Catalysed by cystathionine gamma-synthase: AB433_02655, AB433_04400.
Step 6: From the product of step 3: L-Homoserine <=> O-Phospho-L-homoserine. ATP + L-Homoserine <=> ADP + O-Phospho-L-homoserine (R01771, EC 2.7.1.39). Catalysed by homoserine kinase type II: AB433_13755.
Step 7: O-Phospho-L-homoserine <=> L-Cystathionine. Reaction R13363.
Step 8: L-Cystathionine <=> L-Homocysteine. L-Cystathionine + H2O <=> L-Homocysteine + Ammonia + Pyruvate (R01286, EC 4.4.1.13). Catalysed by cysteine-S-conjugate beta-lyase: AB433_13085.
Step 9: L-Homocysteine <=> L-Methionine. 5-Methyltetrahydrofolate + L-Homocysteine <=> Tetrahydrofolate + L-Methionine (R00946, EC 2.1.1.13). Catalysed by 5-methyltetrahydrofolate--homocysteine methyltransferase: AB433_16725, AB433_16730.

## Deoxyribonucleotide biosynthesis, ADP/GDP/CDP/UDP => dATP/dGTP/dCTP/dUTP (module M00053, complete in this genome)
Step 1: ADP <=> dADP. dADP + Thioredoxin disulfide + H2O <=> Thioredoxin + ADP (R02017, EC 1.17.4.1). Catalysed by ribonucleoside-diphosphate reductase alpha chain: AB433_10150; ribonucleoside-diphosphate reductase beta chain: AB433_10120.
Step 2: dADP <=> dATP. ATP + dADP <=> ADP + dATP (R01137, EC 2.7.4.6). Catalysed by nucleoside-diphosphate kinase: ndk (AB433_03070).
Step 3: New starting compound: GDP <=> dGDP. dGDP + Thioredoxin disulfide + H2O <=> GDP + Thioredoxin (R02019, EC 1.17.4.1). Catalysed by ribonucleoside-diphosphate reductase alpha chain: AB433_10150; ribonucleoside-diphosphate reductase beta chain: AB433_10120.
Step 4: dGDP <=> dGTP. ATP + dGDP <=> ADP + dGTP (R01857, EC 2.7.4.6). Catalysed by nucleoside-diphosphate kinase: ndk.
Step 5: New starting compound: CDP <=> dCDP. dCDP + Thioredoxin disulfide + H2O <=> Thioredoxin + CDP (R02024, EC 1.17.4.1). Catalysed by ribonucleoside-diphosphate reductase alpha chain: AB433_10150; ribonucleoside-diphosphate reductase beta chain: AB433_10120.
Step 6: dCDP <=> dCTP. ATP + dCDP <=> ADP + dCTP (R02326, EC 2.7.4.6). Catalysed by nucleoside-diphosphate kinase: ndk.
Step 7: New starting compound: UDP <=> dUDP. dUDP + Thioredoxin disulfide + H2O <=> Thioredoxin + UDP (R02018, EC 1.17.4.1). Catalysed by ribonucleoside-diphosphate reductase alpha chain: AB433_10150; ribonucleoside-diphosphate reductase beta chain: AB433_10120.
Step 8: dUDP <=> dUTP. ATP + dUDP <=> ADP + dUTP (R02331, EC 2.7.4.6). Catalysed by nucleoside-diphosphate kinase: ndk.

## Shikimate pathway, phosphoenolpyruvate + erythrose-4P => chorismate (module M00022, complete in this genome)
Step 1: Phosphoenolpyruvate + D-Erythrose 4-phosphate <=> 2-Dehydro-3-deoxy-D-arabino-heptonate 7-phosphate. Phosphoenolpyruvate + D-Erythrose 4-phosphate + H2O <=> 2-Dehydro-3-deoxy-D-arabino-heptonate 7-phosphate + Orthophosphate (R01826, EC 2.5.1.54). Catalysed by 3-deoxy-7-phosphoheptulonate synthase: AB433_11935.
Step 2: 2-Dehydro-3-deoxy-D-arabino-heptonate 7-phosphate <=> 3-Dehydroquinate. 2-Dehydro-3-deoxy-D-arabino-heptonate 7-phosphate <=> 3-Dehydroquinate + Orthophosphate (R03083, EC 4.2.3.4). Catalysed by 3-dehydroquinate synthase: AB433_11215.
Step 3: 3-Dehydroquinate <=> 3-Dehydroshikimate. 3-Dehydroquinate <=> 3-Dehydroshikimate + H2O (R03084, EC 4.2.1.10). Catalysed by 3-dehydroquinate dehydratase II: AB433_04010.
Step 4: 3-Dehydroshikimate <=> Shikimate. Shikimate + NADP+ <=> 3-Dehydroshikimate + NADPH + H+ (R02413, EC 1.1.1.25). Catalysed by shikimate dehydrogenase: AB433_16345.
Step 5: Shikimate <=> Shikimate 3-phosphate. ATP + Shikimate <=> ADP + Shikimate 3-phosphate (R02412, EC 2.7.1.71). Catalysed by shikimate kinase: AB433_11210.
Step 6: Shikimate 3-phosphate <=> 5-O-(1-Carboxyvinyl)-3-phosphoshikimate. Phosphoenolpyruvate + Shikimate 3-phosphate <=> Orthophosphate + 5-O-(1-Carboxyvinyl)-3-phosphoshikimate (R03460, EC 2.5.1.19). Catalysed by 3-phosphoshikimate 1-carboxyvinyltransferase: AB433_06340.
Step 7: 5-O-(1-Carboxyvinyl)-3-phosphoshikimate <=> Chorismate. 5-O-(1-Carboxyvinyl)-3-phosphoshikimate <=> Chorismate + Orthophosphate (R01714, EC 4.2.3.5). Catalysed by chorismate synthase: AB433_02125.

## UDP-MurNAc biosynthesis, Fru-6P => UDP-MurNAc (module M00995, complete in this genome)
Step 1: D-Fructose 6-phosphate <=> D-Glucosamine 6-phosphate. L-Glutamine + D-Fructose 6-phosphate <=> L-Glutamate + D-Glucosamine 6-phosphate (R00768, EC 2.6.1.16). Catalysed by glutamine---fructose-6-phosphate transaminase (isomerizing): AB433_03150.
Step 2: D-Glucosamine 6-phosphate <=> alpha-D-Glucosamine 1-phosphate. alpha-D-Glucosamine 1-phosphate <=> D-Glucosamine 6-phosphate (R02060, EC 5.4.2.10). Catalysed by phosphoglucosamine mutase: AB433_01375.
Step 3: alpha-D-Glucosamine 1-phosphate <=> N-Acetyl-alpha-D-glucosamine 1-phosphate. Acetyl-CoA + alpha-D-Glucosamine 1-phosphate <=> CoA + N-Acetyl-alpha-D-glucosamine 1-phosphate (R05332, EC 2.3.1.157). Catalysed by bifunctional UDP-N-acetylglucosamine pyrophosphorylase / glucosamine-1-phosphate N-acetyltransferase: glmU (AB433_03140).
Step 4: N-Acetyl-alpha-D-glucosamine 1-phosphate <=> UDP-N-acetyl-alpha-D-glucosamine. UTP + N-Acetyl-alpha-D-glucosamine 1-phosphate <=> Diphosphate + UDP-N-acetyl-alpha-D-glucosamine (R00416, EC 2.7.7.23). Catalysed by bifunctional UDP-N-acetylglucosamine pyrophosphorylase / glucosamine-1-phosphate N-acetyltransferase: glmU.
Step 5: UDP-N-acetyl-alpha-D-glucosamine <=> UDP-N-acetyl-3-(1-carboxyvinyl)-D-glucosamine. Phosphoenolpyruvate + UDP-N-acetyl-alpha-D-glucosamine <=> UDP-N-acetyl-3-(1-carboxyvinyl)-D-glucosamine + Orthophosphate (R00660, EC 2.5.1.7). Catalysed by UDP-N-acetylglucosamine 1-carboxyvinyltransferase: AB433_17065.
Step 6: UDP-N-acetyl-3-(1-carboxyvinyl)-D-glucosamine <=> UDP-N-acetylmuramate. UDP-N-acetylmuramate + NAD+ <=> UDP-N-acetyl-3-(1-carboxyvinyl)-D-glucosamine + NADH + H+ (R03191, EC 1.3.1.98). Catalysed by UDP-N-acetylmuramate dehydrogenase: AB433_13525. Alternatively: UDP-N-acetylmuramate + NADP+ <=> UDP-N-acetyl-3-(1-carboxyvinyl)-D-glucosamine + NADPH + H+ (R03192, EC 1.3.1.98). Catalysed by UDP-N-acetylmuramate dehydrogenase: AB433_13525.

## Tryptophan biosynthesis, chorismate => tryptophan (module M00023, complete in this genome)
Step 1: Chorismate <=> Anthranilate. Chorismate + Ammonia <=> Anthranilate + Pyruvate + H2O (R00985, EC 4.1.3.27). Catalysed by anthranilate synthase component I: AB433_08225; anthranilate synthase component II: AB433_08215. Alternatively: Chorismate + L-Glutamine <=> Anthranilate + Pyruvate + L-Glutamate (R00986, EC 4.1.3.27). Catalysed by anthranilate synthase component I: AB433_08225; anthranilate synthase component II: AB433_08215.
Step 2: Anthranilate <=> N-(5-Phospho-D-ribosyl)anthranilate. N-(5-Phospho-D-ribosyl)anthranilate + Diphosphate <=> Anthranilate + 5-Phospho-alpha-D-ribose 1-diphosphate (R01073, EC 2.4.2.18). Catalysed by anthranilate phosphoribosyltransferase: AB433_08210.
Step 3: N-(5-Phospho-D-ribosyl)anthranilate <=> 1-(2-Carboxyphenylamino)-1-deoxy-D-ribulose 5-phosphate (R03509, EC 5.3.1.24). Catalysed by phosphoribosylanthranilate isomerase: AB433_06225.
Step 4: 1-(2-Carboxyphenylamino)-1-deoxy-D-ribulose 5-phosphate <=> Indoleglycerol phosphate. 1-(2-Carboxyphenylamino)-1-deoxy-D-ribulose 5-phosphate <=> Indoleglycerol phosphate + CO2 + H2O (R03508, EC 4.1.1.48). Catalysed by indole-3-glycerol phosphate synthase: AB433_08205.
Step 5: Indoleglycerol phosphate <=> L-Tryptophan. L-Serine + Indoleglycerol phosphate <=> L-Tryptophan + D-Glyceraldehyde 3-phosphate + H2O (R02722, EC 4.2.1.20). Catalysed by tryptophan synthase alpha chain: trpA (AB433_06215); tryptophan synthase beta chain: AB433_06220.

## Glyoxylate cycle (module M00012, complete in this genome)
Step 1: Acetyl-CoA + Oxaloacetate <=> Citrate. Reaction R00351 (gltA), as in step 1 of module M00009.
Step 2: Citrate <=> cis-Aconitate. Reaction R01325 (AB433_16670), as in step 2 of module M00009.
Step 3: cis-Aconitate <=> Isocitrate. Reaction R01900 (AB433_16670), as in step 2 of module M00009.
Step 4: Isocitrate <=> Glyoxylate. Isocitrate <=> Succinate + Glyoxylate (R00479, EC 4.1.3.1). Catalysed by isocitrate/methylisocitrate lyase: AB433_00910.
Step 5: Acetyl-CoA + Glyoxylate <=> (S)-Malate. (S)-Malate + CoA <=> Acetyl-CoA + H2O + Glyoxylate (R00472, EC 2.3.3.9). Catalysed by malate synthase: AB433_03025.
Step 6: (S)-Malate <=> Oxaloacetate. Reaction R00342 (AB433_05925), as in step 10 of module M00009.

## Lycopene biosynthesis, geranylgeranyl-PP => lycopene (module M00097, complete in this genome)
Step 1: Geranylgeranyl diphosphate <=> Prephytoene diphosphate. 2 Geranylgeranyl diphosphate <=> Diphosphate + Prephytoene diphosphate (R02065, EC 2.5.1.32). Catalysed by 15-cis-phytoene synthase: AB433_08395, AB433_09240.
Step 2: Prephytoene diphosphate <=> 15-cis-Phytoene. Prephytoene diphosphate <=> Diphosphate + 15-cis-Phytoene (R04218, EC 2.5.1.32). Catalysed by 15-cis-phytoene synthase: AB433_08395, AB433_09240.
Step 3: 15-cis-Phytoene <=> 15,9'-dicis-Phytofluene. Reaction R09653.
Step 4: 15,9'-dicis-Phytofluene <=> 9,15,9'-tricis-zeta-Carotene. Reaction R09654.
Step 5: 9,15,9'-tricis-zeta-Carotene <=> 9,9'-dicis-zeta-Carotene. Reaction R09655.
Step 6: 9,9'-dicis-zeta-Carotene <=> 7,9,9'-tricis-Neurosporene. Reaction R09656.
Step 7: 7,9,9'-tricis-Neurosporene <=> 7,9,7',9'-tetracis-Lycopene. Reaction R09658.
Step 8: 7,9,7',9'-tetracis-Lycopene <=> Lycopene. Reaction R07512.
Step 9: From the product of step 2: 15-cis-Phytoene <=> all-trans-Phytofluene. 15-cis-Phytoene + Acceptor <=> all-trans-Phytofluene + Reduced acceptor (R09692, EC 1.3.99.28, 1.3.99.29, 1.3.99.31). Catalysed by phytoene desaturase: AB433_09235.
Step 10: all-trans-Phytofluene <=> all-trans-zeta-Carotene. all-trans-Phytofluene + Acceptor <=> all-trans-zeta-Carotene + Reduced acceptor (R04787, EC 1.3.99.28, 1.3.99.29, 1.3.99.31). Catalysed by phytoene desaturase: AB433_09235.
Step 11: all-trans-zeta-Carotene <=> all-trans-Neurosporene. all-trans-zeta-Carotene + Reduced acceptor + Oxygen <=> all-trans-Neurosporene + 2 H2O + Acceptor (R04798, EC 1.3.99.26, 1.3.99.28, 1.3.99.31). Catalysed by phytoene desaturase: AB433_09235.
Step 12: all-trans-Neurosporene <=> Lycopene. all-trans-Neurosporene + Reduced acceptor + Oxygen <=> Lycopene + Acceptor + 2 H2O (R04800, EC 1.3.99.26, 1.3.99.31). Catalysed by phytoene desaturase: AB433_09235.

## Pyrimidine deoxyribonucleotide biosynthesis, UDP => dTTP (module M00938, complete in this genome)
Step 1: UDP <=> dUDP. Reaction R02018 (AB433_10150, AB433_10120), as in step 7 of module M00053.
Step 2: dUDP <=> dUTP. Reaction R02331 (ndk), as in step 8 of module M00053.
Step 3: dUTP <=> dUMP. dUTP + H2O <=> dUMP + Diphosphate (R02100, EC 3.6.1.23). Catalysed by dUTP diphosphatase: AB433_02070.
Step 4: dUMP <=> dTMP. dUMP + 5,10-Methylenetetrahydrofolate <=> Dihydrofolate + dTMP (R02101, EC 2.1.1.45). Catalysed by thymidylate synthase: AB433_07815.
Step 5: dTMP <=> dTDP. ATP + dTMP <=> ADP + dTDP (R02094, EC 2.7.4.9). Catalysed by dTMP kinase: AB433_08780.
Step 6: dTDP <=> dTTP. ATP + dTDP <=> ADP + dTTP (R02093, EC 2.7.4.6). Catalysed by nucleoside-diphosphate kinase: ndk.

## Ornithine biosynthesis, glutamate => ornithine (module M00028, complete in this genome)
Step 1: L-Glutamate <=> N-Acetyl-L-glutamate. Acetyl-CoA + L-Glutamate <=> CoA + N-Acetyl-L-glutamate (R00259, EC 2.3.1.1). Catalysed by glutamate N-acetyltransferase / amino-acid N-acetyltransferase: AB433_06450.
Step 2: N-Acetyl-L-glutamate <=> N-Acetyl-L-glutamate 5-phosphate. ATP + N-Acetyl-L-glutamate <=> ADP + N-Acetyl-L-glutamate 5-phosphate (R02649, EC 2.7.2.8). Catalysed by acetylglutamate kinase: AB433_02900.
Step 3: N-Acetyl-L-glutamate 5-phosphate <=> N-Acetyl-L-glutamate 5-semialdehyde. N-Acetyl-L-glutamate 5-semialdehyde + Orthophosphate + NADP+ <=> N-Acetyl-L-glutamate 5-phosphate + NADPH + H+ (R03443, EC 1.2.1.38). Catalysed by N-acetyl-gamma-glutamyl-phosphate reductase: AB433_13650.
Step 4: N-Acetyl-L-glutamate 5-semialdehyde <=> N-Acetylornithine. N-Acetylornithine + 2-Oxoglutarate <=> N-Acetyl-L-glutamate 5-semialdehyde + L-Glutamate (R02283, EC 2.6.1.11). Catalysed by acetylornithine/N-succinyldiaminopimelate aminotransferase: AB433_03635.
Step 5: N-Acetylornithine <=> L-Ornithine. N-Acetylornithine + L-Glutamate <=> L-Ornithine + N-Acetyl-L-glutamate (R02282, EC 2.3.1.35). Catalysed by glutamate N-acetyltransferase / amino-acid N-acetyltransferase: AB433_06450.

## Guanine ribonucleotide biosynthesis, IMP => GDP,GTP (module M00050, complete in this genome)
Step 1: IMP <=> Xanthosine 5'-phosphate. IMP + NAD+ + H2O <=> Xanthosine 5'-phosphate + NADH + H+ (R01130, EC 1.1.1.205). Catalysed by IMP dehydrogenase: AB433_11630.
Step 2: Xanthosine 5'-phosphate <=> GMP. ATP + Xanthosine 5'-phosphate + Ammonia <=> AMP + Diphosphate + GMP (R01230, EC 6.3.5.2). Catalysed by GMP synthase (glutamine-hydrolysing): guaA (AB433_10995). Alternatively: ATP + Xanthosine 5'-phosphate + L-Glutamine + H2O <=> AMP + Diphosphate + GMP + L-Glutamate (R01231, EC 6.3.5.2). Catalysed by GMP synthase (glutamine-hydrolysing): guaA.
Step 3: GMP <=> GDP. ATP + GMP <=> ADP + GDP (R00332, EC 2.7.4.8). Catalysed by guanylate kinase: AB433_07270.
Step 4: GDP <=> GTP. ATP + GDP <=> ADP + GTP (R00330, EC 2.7.4.6). Catalysed by nucleoside-diphosphate kinase: ndk.

## Pyrimidine ribonucleotide biosynthesis, UMP => UDP/UTP,CDP/CTP (module M00052, complete in this genome)
Step 1: UMP <=> UDP. ATP + UMP <=> ADP + UDP (R00158, EC 2.7.4.22). Catalysed by uridylate kinase: pyrH (AB433_12525).
Step 2: UDP <=> UTP. ATP + UDP <=> ADP + UTP (R00156, EC 2.7.4.6). Catalysed by nucleoside-diphosphate kinase: ndk.
Step 3: UTP <=> CTP. ATP + UTP + Ammonia <=> ADP + Orthophosphate + CTP (R00571, EC 6.3.4.2). Catalysed by CTP synthase: AB433_08245. Alternatively: ATP + UTP + L-Glutamine + H2O <=> ADP + Orthophosphate + CTP + L-Glutamate (R00573, EC 6.3.4.2). Catalysed by CTP synthase: AB433_08245.
Step 4: CTP <=> CDP. ATP + CDP <=> ADP + CTP (R00570, EC 2.7.4.6). Catalysed by nucleoside-diphosphate kinase: ndk.

## Tyrosine degradation, tyrosine => homogentisate (module M00044, complete in this genome)
Step 1: L-Tyrosine <=> 3-(4-Hydroxyphenyl)pyruvate. L-Tyrosine + 2-Oxoglutarate <=> 3-(4-Hydroxyphenyl)pyruvate + L-Glutamate (R00734, EC 2.6.1.1, 2.6.1.57, 2.6.1.9). Catalysed by aspartate aminotransferase: AB433_16760; histidinol-phosphate aminotransferase: AB433_14505; aromatic-amino-acid transaminase: AB433_00500.
Step 2: 3-(4-Hydroxyphenyl)pyruvate <=> Homogentisate. 3-(4-Hydroxyphenyl)pyruvate + Oxygen <=> Homogentisate + CO2 (R02521, EC 1.13.11.27). Catalysed by 4-hydroxyphenylpyruvate dioxygenase: AB433_12810.
Step 3: Homogentisate <=> 4-Maleylacetoacetate. Homogentisate + Oxygen <=> 4-Maleylacetoacetate (R02519, EC 1.13.11.5). Catalysed by homogentisate 1,2-dioxygenase: AB433_05085.
Step 4: 4-Maleylacetoacetate <=> 4-Fumarylacetoacetate (R03181, EC 5.2.1.2). Catalysed by maleylacetoacetate isomerase: AB433_05075.
Step 5: 4-Fumarylacetoacetate <=> Acetoacetate + Fumarate. Acetoacetate + Fumarate <=> 4-Fumarylacetoacetate + H2O (R01364, EC 3.7.1.2). Catalysed by fumarylacetoacetase: AB433_05080.

## NAD biosynthesis, aspartate => quinolinate => NAD (module M00115, complete in this genome)
Step 1: L-Aspartate <=> Iminoaspartate. L-Aspartate + Oxygen <=> Iminoaspartate + Hydrogen peroxide (R00481, EC 1.4.3.16). Catalysed by L-aspartate oxidase: AB433_10165.
Step 2: Iminoaspartate <=> Quinolinate. Quinolinate + 2 H2O + Orthophosphate <=> Iminoaspartate + Glycerone phosphate (R04292, EC 2.5.1.72). Catalysed by quinolinate synthase: AB433_01990.
Step 3: Quinolinate <=> Nicotinate D-ribonucleotide. Nicotinate D-ribonucleotide + Diphosphate + CO2 <=> Quinolinate + 5-Phospho-alpha-D-ribose 1-diphosphate (R03348, EC 2.4.2.19). Catalysed by nicotinate-nucleotide pyrophosphorylase (carboxylating): AB433_15970.
Step 4: Nicotinate D-ribonucleotide <=> Deamino-NAD+. ATP + Nicotinate D-ribonucleotide <=> Diphosphate + Deamino-NAD+ (R03005, EC 2.7.7.18). Catalysed by nicotinate-nucleotide adenylyltransferase: AB433_16295.
Step 5: Deamino-NAD+ <=> NAD+. ATP + Deamino-NAD+ + Ammonia <=> AMP + Diphosphate + NAD+ (R00189, EC 6.3.1.5). Catalysed by NAD+ synthase: AB433_14315.

## Pentose phosphate pathway, non-oxidative phase, fructose-6P => ribose-5P (module M00007, complete in this genome)
Step 1: D-Fructose 6-phosphate + D-Glyceraldehyde 3-phosphate <=> D-Erythrose 4-phosphate + D-Xylulose 5-phosphate (R01067, EC 2.2.1.1). Catalysed by transketolase: AB433_07845.
Step 2: D-Erythrose 4-phosphate + D-Fructose 6-phosphate <=> Sedoheptulose 7-phosphate + D-Glyceraldehyde 3-phosphate. Sedoheptulose 7-phosphate + D-Glyceraldehyde 3-phosphate <=> D-Erythrose 4-phosphate + D-Fructose 6-phosphate (R08575, EC 2.2.1.2). Catalysed by transaldolase: AB433_09385.
Step 3: Sedoheptulose 7-phosphate + D-Glyceraldehyde 3-phosphate <=> D-Ribose 5-phosphate + D-Xylulose 5-phosphate (R01641, EC 2.2.1.1). Catalysed by transketolase: AB433_07845.
Step 4: D-Xylulose 5-phosphate <=> D-Ribulose 5-phosphate. D-Ribulose 5-phosphate <=> D-Xylulose 5-phosphate (R01529, EC 5.1.3.1). Catalysed by ribulose-phosphate 3-epimerase: AB433_01545.
Step 5: D-Ribulose 5-phosphate <=> D-Ribose 5-phosphate. D-Ribose 5-phosphate <=> D-Ribulose 5-phosphate (R01056, EC 5.3.1.6). Catalysed by ribose 5-phosphate isomerase B: AB433_06950.

## Coenzyme A biosynthesis, pantothenate => CoA (module M00120, complete in this genome)
Step 1: Pantothenate <=> D-4'-Phosphopantothenate. ATP + Pantothenate <=> ADP + D-4'-Phosphopantothenate (R03018, EC 2.7.1.33). Catalysed by type III pantothenate kinase: AB433_08135.
Step 2: D-4'-Phosphopantothenate <=> (R)-4'-Phosphopantothenoyl-L-cysteine. CTP + D-4'-Phosphopantothenate + L-Cysteine <=> CMP + Diphosphate + (R)-4'-Phosphopantothenoyl-L-cysteine (R04231, EC 6.3.2.5). Catalysed by phosphopantothenoylcysteine decarboxylase / phosphopantothenate---cysteine ligase: AB433_02065.
Step 3: (R)-4'-Phosphopantothenoyl-L-cysteine <=> Pantetheine 4'-phosphate. (R)-4'-Phosphopantothenoyl-L-cysteine <=> Pantetheine 4'-phosphate + CO2 (R03269, EC 4.1.1.36). Catalysed by phosphopantothenoylcysteine decarboxylase / phosphopantothenate---cysteine ligase: AB433_02065.
Step 4: Pantetheine 4'-phosphate <=> Dephospho-CoA. ATP + Pantetheine 4'-phosphate <=> Diphosphate + Dephospho-CoA (R03035, EC 2.7.7.3). Catalysed by pantetheine-phosphate adenylyltransferase: AB433_06875.
Step 5: Dephospho-CoA <=> CoA. ATP + Dephospho-CoA <=> ADP + CoA (R00130, EC 2.7.1.24). Catalysed by dephospho-CoA kinase: AB433_16340.

## Biotin biosynthesis, pimeloyl-ACP/CoA => biotin (module M00123, complete in this genome)
Step 1: Pimeloyl-[acyl-carrier protein] <=> 8-Amino-7-oxononanoate. Pimeloyl-[acyl-carrier protein] + L-Alanine <=> 8-Amino-7-oxononanoate + Acyl-carrier protein + CO2 (R10124, EC 2.3.1.47). Catalysed by 8-amino-7-oxononanoate synthase: AB433_13325.
Step 2: New starting compound: Pimeloyl-CoA <=> 8-Amino-7-oxononanoate. Pimeloyl-CoA + L-Alanine <=> 8-Amino-7-oxononanoate + CoA + CO2 (R03210, EC 2.3.1.47). Catalysed by 8-amino-7-oxononanoate synthase: AB433_13325.
